Reactions with no subsystem in an organism or community that the file does not name (part 1 of 2)
Subsystem of AAA028G02 (celawson87/reverseEcology), a genome-scale metabolic model of an organism or community that the file does not name. It holds 191 reactions and 66 genes.

1. aminopeptidase
   H2O + H+ + met-L-ala-L <-> L-Alanine + L-Methionine  (cytosol)
   Genes: AAA028G02_CDS_2554 or AAA028G02_CDS_2203 or AAA028G02_CDS_2637

2. aminopeptidase
   H2O + ala-L-Thr-L <-> L-Alanine + L-Threonine  (cytosol)
   Genes: AAA028G02_CDS_2637 or AAA028G02_CDS_2554 or AAA028G02_CDS_2203

3. aminopeptidase
   H2O + ala-L-glu-L <-> L-Glutamate + L-Alanine  (cytosol)
   Genes: AAA028G02_CDS_2637 or AAA028G02_CDS_2554 or AAA028G02_CDS_2203

4. aminopeptidase
   H2O + gly-glu-L <-> L-Glutamate + Glycine  (cytosol)
   Genes: AAA028G02_CDS_2637 or AAA028G02_CDS_2554 or AAA028G02_CDS_2203

5. 4-Hydroxy-L-glutamate:2-oxoglutarate aminotransferase, EC 2.6.1.23
   2-Oxoglutarate + 4-Hydroxy-L-glutamate <-> L-Glutamate + 4-Hydroxy-2-oxoglutarate  (cytosol)
   Genes: AAA028G02_CDS_2451

6. 10-Formyltetrahydrofolate:L-glutamate ligase (ADP-forming), EC 6.3.2.12, 6.3.2.17
   ATP + L-Glutamate + 10-Formyltetrahydrofolate -> ADP + Phosphate + H+ + 10-Formyl-THF-L-glutamate  (cytosol)
   Genes: AAA028G02_CDS_2042 and AAA028G02_CDS_2042

7. aminopeptidase, EC 3.4.13.18
   H2O + gly-asp-L <-> Glycine + L-Aspartate  (cytosol)
   Genes: AAA028G02_CDS_2637 or AAA028G02_CDS_2554 or AAA028G02_CDS_2203

8. Gly-Cys aminopeptidase, EC 3.4.11.2
   H2O + Gly-Cys <-> Glycine + L-Cysteine  (cytosol)
   Genes: AAA028G02_CDS_2637 or AAA028G02_CDS_2554 or AAA028G02_CDS_2203

9. aminopeptidase
   H2O + gly-asn-L <-> Glycine + L-Asparagine  (cytosol)
   Genes: AAA028G02_CDS_2637 or AAA028G02_CDS_2554 or AAA028G02_CDS_2203

10. Gly-Leu aminopeptidase, EC 3.4.11.2
   H2O + Gly-Leu <-> Glycine + L-Leucine  (cytosol)
   Genes: AAA028G02_CDS_2637 or AAA028G02_CDS_2554 or AAA028G02_CDS_2203

11. aminopeptidase, EC 3.4.13.18
   H2O + L-alanylglycine <-> Glycine + L-Alanine  (cytosol)
   Genes: AAA028G02_CDS_2637 or AAA028G02_CDS_2554 or AAA028G02_CDS_2203

12. aminopeptidase, EC 3.4.13.18
   H2O + Gly-Gln <-> Glycine + L-Glutamine  (cytosol)
   Genes: AAA028G02_CDS_2637 or AAA028G02_CDS_2554 or AAA028G02_CDS_2203

13. Gly-Phe aminopeptidase, EC 3.4.11.2
   H2O + Gly-Phe <-> Glycine + L-Phenylalanine  (cytosol)
   Genes: AAA028G02_CDS_2637 or AAA028G02_CDS_2554 or AAA028G02_CDS_2203

14. Gly-Try aminopeptidase, EC 3.4.11.2
   H2O + Gly-Tyr <-> Glycine + L-Tyrosine  (cytosol)
   Genes: AAA028G02_CDS_2637 or AAA028G02_CDS_2554 or AAA028G02_CDS_2203

15. aminopeptidase, EC 3.4.13.18
   H2O + Gly-Met <-> Glycine + L-Methionine  (cytosol)
   Genes: AAA028G02_CDS_2637 or AAA028G02_CDS_2554 or AAA028G02_CDS_2203

16. thiazole phosphate synthesis
   ATP + L-Tyrosine + L-Cysteine + 1-deoxy-D-xylulose5-phosphate -> H2O + CO2 + PPi + AMP + L-Alanine + 4-Methyl-5--2-phosphoethyl-thiazole + 4-Hydroxy-benzylalcohol  (cytosol)
   Genes: AAA028G02_CDS_1036 and unknown gene and AAA028G02_CDS_1473 and unknown genes

17. aminopeptidase, EC 3.4.13.18
   H2O + ala-L-asp-L <-> L-Alanine + L-Aspartate  (cytosol)
   Genes: AAA028G02_CDS_2637 or AAA028G02_CDS_2554 or AAA028G02_CDS_2203

18. aminopeptidase, EC 3.4.13.18
   H2O + Ala-His <-> L-Alanine + L-Histidine  (cytosol)
   Genes: AAA028G02_CDS_2637 or AAA028G02_CDS_2554 or AAA028G02_CDS_2203

19. aminopeptidase, EC 3.4.13.18
   H2O + Ala-Gln <-> L-Alanine + L-Glutamine  (cytosol)
   Genes: AAA028G02_CDS_2637 or AAA028G02_CDS_2554 or AAA028G02_CDS_2203

20. O-Succinyl-L-homoserine succinate-lyase (adding cysteine), EC 2.5.1.48
   Succinate + H+ + Cystathionine <-> L-Cysteine + O-Succinyl-L-homoserine  (cytosol)
   Genes: AAA028G02_CDS_2602

21. 2-Methylpropanoyl-CoA:oxygen 2,3-oxidoreductase, EC 1.3.99.2
   O2 + 2 Isobutyryl-CoA -> 2 H2O + 2 Methacrylyl-CoA  (cytosol)
   Genes: AAA028G02_CDS_1815

22. aldehyde dehydrogenase (glyoxylate, NAD)
   H2O + NAD + Glyoxalate <-> NADH + 2 H+ + Oxalate  (cytosol)
   Genes: AAA028G02_CDS_2496 or AAA028G02_CDS_2497

23. 10-methyl-trans-undec-2-enoyl-ACP:NAD+ oxidoreductase (A-specific), EC 1.3.1.0
   NADH + H+ + 10-methyl-trans-undec-2-enoyl-ACP -> NAD + 10-methyl-undecanoyl-ACP  (cytosol)
   Genes: AAA028G02_CDS_2353

24. 10-methyl-undecanoyl-ACP:malonyl-[acyl-carrier-protein] C-acyltransferase (decarboxylating), EC 2.3.1.0
   H+ + Malonyl-acyl-carrierprotein- + 10-methyl-undecanoyl-ACP -> CO2 + ACP + 12-methyl-3-oxo-tridecanoyl-ACP  (cytosol)
   Genes: AAA028G02_CDS_1478 and unknown gene

25. 2-methylpropionyl-CoA:[acyl-carrier-protein] transferase, EC 2.3.1.0
   Isobutyryl-CoA + ACP <-> CoA + isobutyryl-ACP  (cytosol)
   Genes: AAA028G02_CDS_1477

26. 2-methylpropionyl-ACP:malonyl-[acyl-carrier-protein] C-acyltransferase (decarboxylating), EC 2.3.1.0
   H+ + Malonyl-acyl-carrierprotein- + isobutyryl-ACP -> CO2 + ACP + 4-methyl-3-oxo-pentanoyl-ACP  (cytosol)
   Genes: AAA028G02_CDS_1478 and unknown gene

27. 13-methyl-tetra-decanoyl-ACP:[acyl-carrier-protein] transferase, EC 2.3.1.0
   CoA + 13-methyl-tetra-decanoyl-ACP <-> fa3coa + ACP  (cytosol)
   Genes: AAA028G02_CDS_1477

28. isopentadecanoyl-1-acylglycerol-3-phosphate O-acyltransferase, EC 2.3.1.51
   fa3coa + 1-isopentadecanoyl-sn-glycerol 3-phosphate -> CoA + 1,2-diisopentadecanoyl-sn-glycerol 3-phosphate  (cytosol)
   Genes: AAA028G02_CDS_2118 or AAA028G02_CDS_2177 or AAA028G02_CDS_2194

29. isopentadecanoyl-phosphatidate cytidylyltransferase, EC 2.7.7.41
   CTP + 1,2-diisopentadecanoyl-sn-glycerol 3-phosphate <-> PPi + CDP-1,2-diisopentadecanoylglycerol  (cytosol)
   Genes: AAA028G02_CDS_2073

30. isopentadecanoyl-CDPdiacylglycerol:sn-glycerol-3-phosphate 3-phosphatidyltransferase, EC 2.7.8.5
   Glycerol-3-phosphate + CDP-1,2-diisopentadecanoylglycerol <-> CMP + Diisopentadecanoylphosphatidylglycerophosphate  (cytosol)
   Genes: AAA028G02_CDS_2107 or AAA028G02_CDS_2320 or AAA028G02_CDS_2237

31. 14-methyl-hexa-decanoyl-ACP:[acyl-carrier-protein] transferase, EC 2.3.1.0
   CoA + 14-methyl-hexa-decanoyl-ACP <-> fa12coa + ACP  (cytosol)
   Genes: AAA028G02_CDS_1477

32. anteisoheptadecanoyl-1-acylglycerol-3-phosphate O-acyltransferase, EC 2.3.1.51
   fa12coa + 1-anteisoheptadecanoyl-sn-glycerol 3-phosphate -> CoA + 1,2-dianteisoheptadecanoyl-sn-glycerol 3-phosphate  (cytosol)
   Genes: AAA028G02_CDS_2118 or AAA028G02_CDS_2177 or AAA028G02_CDS_2194

33. anteisoheptadecanoyl-phosphatidate cytidylyltransferase, EC 2.7.7.41
   CTP + 1,2-dianteisoheptadecanoyl-sn-glycerol 3-phosphate <-> PPi + CDP-1,2-dianteisoheptadecanoylglycerol  (cytosol)
   Genes: AAA028G02_CDS_2073

34. anteisoheptadecanoyl-CDPdiacylglycerol:sn-glycerol-3-phosphate 3-phosphatidyltransferase, EC 2.7.8.5
   Glycerol-3-phosphate + CDP-1,2-dianteisoheptadecanoylglycerol <-> CMP + Dianteisoheptadecanoylphosphatidylglycerophosphate  (cytosol)
   Genes: AAA028G02_CDS_2107 or AAA028G02_CDS_2320 or AAA028G02_CDS_2237

35. stearyl-ACP:[acyl-carrier-protein] transferase, EC 2.3.1.3
   CoA + Octodecanoyl-ACP <-> strcoa + ACP  (cytosol)
   Genes: AAA028G02_CDS_1477

36. stearoyl-1-acylglycerol-3-phosphate O-acyltransferase, EC 2.3.1.51
   strcoa + 1-octadecanoyl-sn-glycerol 3-phosphate -> CoA + 1,2-dioctadecanoyl-sn-glycerol 3-phosphate  (cytosol)
   Genes: AAA028G02_CDS_2118 or AAA028G02_CDS_2177 or AAA028G02_CDS_2194

37. CDP-diacylglycerol synthetase (n-C18:0), EC 2.7.7.41
   CTP + 1,2-dioctadecanoyl-sn-glycerol 3-phosphate <-> PPi + CDP-1,2-dioctadecanoylglycerol  (cytosol)
   Genes: AAA028G02_CDS_2073

38. Phosphatidylglycerol synthase (n-C18:0), EC 2.7.8.5
   Glycerol-3-phosphate + CDP-1,2-dioctadecanoylglycerol <-> CMP + Phosphatidylglycerophosphate dioctadecanoyl  (cytosol)
   Genes: AAA028G02_CDS_2107 or AAA028G02_CDS_2320 or AAA028G02_CDS_2237

39. 3-methylbutanoyl-CoA:[acyl-carrier-protein] transferase, EC 2.3.1.0
   Isovaleryl-CoA + ACP <-> CoA + isovaleryl-ACP  (cytosol)
   Genes: AAA028G02_CDS_1477

40. 3-methylbutanoyl-ACP:malonyl-[acyl-carrier-protein] C-acyltransferase (decarboxylating), EC 2.3.1.0
   H+ + Malonyl-acyl-carrierprotein- + isovaleryl-ACP -> CO2 + ACP + 5-methyl-3-oxo-hexanoyl-ACP  (cytosol)
   Genes: AAA028G02_CDS_1478 and unknown gene

41. 14-methyl-pentadecanoyl-ACP:[acyl-carrier-protein] transferase, EC 2.3.1.0
   CoA + 14-methyl-pentadecanoyl-ACP <-> fa6coa + ACP  (cytosol)
   Genes: AAA028G02_CDS_1477

42. isohexadecanoyl-1-acylglycerol-3-phosphate O-acyltransferase, EC 2.3.1.51
   fa6coa + 1-isohexadecanoyl-sn-glycerol 3-phosphate -> CoA + 1,2-diisohexadecanoyl-sn-glycerol 3-phosphate  (cytosol)
   Genes: AAA028G02_CDS_2118 or AAA028G02_CDS_2177 or AAA028G02_CDS_2194

43. isohexadecanoyl-phosphatidate cytidylyltransferase, EC 2.7.7.41
   CTP + 1,2-diisohexadecanoyl-sn-glycerol 3-phosphate <-> PPi + CDP-1,2-diisohexadecanoylglycerol  (cytosol)
   Genes: AAA028G02_CDS_2073

44. isohexadecanoyl-CDPdiacylglycerol:sn-glycerol-3-phosphate 3-phosphatidyltransferase, EC 2.7.8.5
   Glycerol-3-phosphate + CDP-1,2-diisohexadecanoylglycerol <-> CMP + Diisohexadecanoylphosphatidylglycerophosphate  (cytosol)
   Genes: AAA028G02_CDS_2107 or AAA028G02_CDS_2320 or AAA028G02_CDS_2237

45. 12-methyl-tridecanoyl-ACP:[acyl-carrier-protein] transferase, EC 2.3.1.0
   CoA + 12-methyl-tridecanoyl-ACP <-> fa1coa + ACP  (cytosol)
   Genes: AAA028G02_CDS_1477

46. isotetradecanoyl-1-acylglycerol-3-phosphate O-acyltransferase, EC 2.3.1.51
   fa1coa + 1-isotetradecanoyl-sn-glycerol 3-phosphate -> CoA + 1,2-diisotetradecanoyl-sn-glycerol 3-phosphate  (cytosol)
   Genes: AAA028G02_CDS_2118 or AAA028G02_CDS_2177 or AAA028G02_CDS_2194

47. isotetradecanoyl-phosphatidate cytidylyltransferase, EC 2.7.7.41
   CTP + 1,2-diisotetradecanoyl-sn-glycerol 3-phosphate <-> PPi + CDP-1,2-diisotetradecanoylglycerol  (cytosol)
   Genes: AAA028G02_CDS_2073

48. isotetradecanoyl-CDPdiacylglycerol:sn-glycerol-3-phosphate 3-phosphatidyltransferase, EC 2.7.8.5
   Glycerol-3-phosphate + CDP-1,2-diisotetradecanoylglycerol <-> CMP + Diisotetradecanoylphosphatidylglycerophosphate  (cytosol)
   Genes: AAA028G02_CDS_2107 or AAA028G02_CDS_2320 or AAA028G02_CDS_2237

49. 12-methyl-tetra-decanoyl-ACP:[acyl-carrier-protein] transferase, EC 2.3.1.0
   CoA + 12-methyl-tetra-decanoyl-ACP <-> fa4coa + ACP  (cytosol)
   Genes: AAA028G02_CDS_1477

50. anteisopentadecanoyl-1-acylglycerol-3-phosphate O-acyltransferase, EC 2.3.1.51
   fa4coa + 1-anteisopentadecanoyl-sn-glycerol 3-phosphate -> CoA + 1,2-dianteisopentadecanoyl-sn-glycerol 3-phosphate  (cytosol)
   Genes: AAA028G02_CDS_2118 or AAA028G02_CDS_2177 or AAA028G02_CDS_2194

51. anteisopentadecanoyl-phosphatidate cytidylyltransferase, EC 2.7.7.41
   CTP + 1,2-dianteisopentadecanoyl-sn-glycerol 3-phosphate <-> PPi + CDP-1,2-dianteisopentadecanoylglycerol  (cytosol)
   Genes: AAA028G02_CDS_2073

52. anteisopentadecanoyl-CDPdiacylglycerol:sn-glycerol-3-phosphate 3-phosphatidyltransferase, EC 2.7.8.5
   Glycerol-3-phosphate + CDP-1,2-dianteisopentadecanoylglycerol <-> CMP + Dianteisopentadecanoylphosphatidylglycerophosphate  (cytosol)
   Genes: AAA028G02_CDS_2107 or AAA028G02_CDS_2320 or AAA028G02_CDS_2237

53. 2-methylbutanoyl-CoA:[acyl-carrier-protein] transferase, EC 2.3.1.0
   2-Methylbutyryl-CoA + ACP <-> CoA + 2-methylbutyryl-ACP  (cytosol)
   Genes: AAA028G02_CDS_1477

54. 4-methyl-3-oxo-hexanoyl-ACP:malonyl-[acyl-carrier-protein] C-acyltransferase (decarboxylating), EC 2.3.1.0
   H+ + Malonyl-acyl-carrierprotein- + 2-methylbutyryl-ACP -> CO2 + ACP + 4-methyl-3-oxo-hexanoyl-ACP  (cytosol)
   Genes: AAA028G02_CDS_1478 and unknown gene

55. tetradecanoyl-ACP:[acyl-carrier-protein] transferase
   CoA + Myristoyl-ACP <-> Myristoyl-CoA + ACP  (cytosol)
   Genes: AAA028G02_CDS_1477

56. myristoyl-1-acylglycerol-3-phosphate O-acyltransferase, EC 2.3.1.51
   Myristoyl-CoA + 1-tetradecanoyl-sn-glycerol 3-phosphate -> CoA + 1,2-ditetradecanoyl-sn-glycerol 3-phosphate  (cytosol)
   Genes: AAA028G02_CDS_2118 or AAA028G02_CDS_2177 or AAA028G02_CDS_2194

57. CDP-diacylglycerol synthetase (n-C14:0), EC 2.7.7.41
   CTP + 1,2-ditetradecanoyl-sn-glycerol 3-phosphate <-> PPi + CDP-1,2-ditetradecanoylglycerol  (cytosol)
   Genes: AAA028G02_CDS_2073

58. Phosphatidylglycerol synthase (n-C14:0), EC 2.7.8.5
   Glycerol-3-phosphate + CDP-1,2-ditetradecanoylglycerol <-> CMP + Phosphatidylglycerophosphate ditetradecanoyl  (cytosol)
   Genes: AAA028G02_CDS_2107 or AAA028G02_CDS_2320 or AAA028G02_CDS_2237

59. 15-methyl-hexa-decanoyl-ACP:[acyl-carrier-protein] transferase, EC 2.3.1.0
   CoA + 15-methyl-hexa-decanoyl-ACP <-> fa11coa + ACP  (cytosol)
   Genes: AAA028G02_CDS_1477

60. isoheptadecanoyl-1-acylglycerol-3-phosphate O-acyltransferase, EC 2.3.1.51
   fa11coa + 1-isoheptadecanoyl-sn-glycerol 3-phosphate -> CoA + 1,2-diisoheptadecanoyl-sn-glycerol 3-phosphate  (cytosol)
   Genes: AAA028G02_CDS_2118 or AAA028G02_CDS_2177 or AAA028G02_CDS_2194

61. isoheptadecanoyl-phosphatidate cytidylyltransferase, EC 2.7.7.41
   CTP + 1,2-diisoheptadecanoyl-sn-glycerol 3-phosphate <-> PPi + CDP-1,2-diisoheptadecanoylglycerol  (cytosol)
   Genes: AAA028G02_CDS_2073

62. isoheptadecanoyl-CDPdiacylglycerol:sn-glycerol-3-phosphate 3-phosphatidyltransferase, EC 2.7.8.5
   Glycerol-3-phosphate + CDP-1,2-diisoheptadecanoylglycerol <-> CMP + Diisoheptadecanoylphosphatidylglycerophosphate  (cytosol)
   Genes: AAA028G02_CDS_2107 or AAA028G02_CDS_2320 or AAA028G02_CDS_2237

63. 4-methyl-3-oxo-hexanoyl-ACP:NADP+ oxidoreductase, EC 1.1.1.0
   NADPH + H+ + 4-methyl-3-oxo-hexanoyl-ACP <-> NADP + 4-methyl-3-hydroxy-hexanoyl-ACP  (cytosol)
   Genes: AAA028G02_CDS_2354 or AAA028G02_CDS_1776 or AAA028G02_CDS_1824 or AAA028G02_CDS_1678 or AAA028G02_CDS_1992 or AAA028G02_CDS_1421

64. 5-methyl-3-oxo-hexanoyl-ACP:NADP+ oxidoreductase, EC 1.1.1.0
   NADPH + H+ + 5-methyl-3-oxo-hexanoyl-ACP <-> NADP + 5-methyl-3-hydroxy-hexanoyl-ACP  (cytosol)
   Genes: AAA028G02_CDS_2354 or AAA028G02_CDS_1776 or AAA028G02_CDS_1824 or AAA028G02_CDS_1678 or AAA028G02_CDS_1992 or AAA028G02_CDS_1421

65. 4-methyl-3-oxo-pentanoyl-ACP:NADP+ oxidoreductase, EC 1.1.1.0
   NADPH + H+ + 4-methyl-3-oxo-pentanoyl-ACP <-> NADP + 4-methyl-3-hydroxy-pentanoyl-ACP  (cytosol)
   Genes: AAA028G02_CDS_2354 or AAA028G02_CDS_1776 or AAA028G02_CDS_1824 or AAA028G02_CDS_1678 or AAA028G02_CDS_1992 or AAA028G02_CDS_1421

66. 12-methyl-3-oxo-tridecanoyl-ACP:NADP+ oxidoreductase, EC 1.1.1.0
   NADPH + H+ + 12-methyl-3-oxo-tridecanoyl-ACP <-> NADP + 12-methyl-3-hydroxy-tridecanoyl-ACP  (cytosol)
   Genes: AAA028G02_CDS_2354 or AAA028G02_CDS_1776 or AAA028G02_CDS_1824 or AAA028G02_CDS_1678 or AAA028G02_CDS_1992 or AAA028G02_CDS_1421

67. NCAIR synthetase and NCAIR mutase
   ATP + H2CO3 + AIR -> ADP + Phosphate + H+ + 5'-Phosphoribosyl-4-carboxy-5-aminoimidazole  (cytosol)
   Genes: AAA028G02_CDS_2486 and AAA028G02_CDS_2487

68. 3-Oxooctodecanoyl-ACP:malonyl-[acyl-carrier-protein] C-acyltransferase (decarboxylating), EC 2.3.1.0
   H+ + hexadecanoyl-acp + Malonyl-acyl-carrierprotein- -> CO2 + ACP + 3-Oxooctodecanoyl-ACP  (cytosol)
   Genes: AAA028G02_CDS_1478 and unknown gene

69. 3-Hydroxyoctodecanoyl-ACP:NADP+ oxidoreductase, EC 1.1.1.0
   NADPH + H+ + 3-Oxooctodecanoyl-ACP <-> NADP + 3-Hydroxyoctodecanoyl-ACP  (cytosol)
   Genes: AAA028G02_CDS_2354 or AAA028G02_CDS_1776 or AAA028G02_CDS_1824 or AAA028G02_CDS_1678 or AAA028G02_CDS_1992 or AAA028G02_CDS_1421

70. Peptidoglycan subunit synthesis
   Undecaprenyl-diphospho-N-acetylmuramoyl--N-acetylglucosamine-L-ala-D-glu-meso-2-6-diaminopimeloyl-D-ala-D-ala + Peptidoglycan polymer (n-1 subunits) <-> Bactoprenyl diphosphate + Peptidoglycan polymer (n subunits)  (cytosol)
   Genes: AAA028G02_CDS_1904

71. 2-Methyl-3-oxopropanoate:NAD+ oxidoreductase (CoA-propanoylating), EC 1.2.1.27
   NAD + CoA + 3-Oxo-2-methylpropanoate <-> NADH + CO2 + Propionyl-CoA  (cytosol)
   Genes: AAA028G02_CDS_2621

72. NAD kinase (dTTP), EC 2.7.1.23
   NAD + TTP <-> NADP + dTDP  (cytosol)
   Genes: AAA028G02_CDS_2333

73. 12-methyl-trans-tetra-dec-2-enoyl-ACP:NAD+ oxidoreductase (A-specific), EC 1.3.1.0
   NADH + H+ + 12-methyl-trans-tetra-dec-2-enoyl-ACP -> NAD + 12-methyl-tetra-decanoyl-ACP  (cytosol)
   Genes: AAA028G02_CDS_2353

74. 12-methyl-tetra-decanoyl-ACP:malonyl-[acyl-carrier-protein] C-acyltransferase (decarboxylating), EC 2.3.1.0
   H+ + Malonyl-acyl-carrierprotein- + 12-methyl-tetra-decanoyl-ACP -> CO2 + ACP + 14-methyl-3-oxo-hexa-decanoyl-ACP  (cytosol)
   Genes: AAA028G02_CDS_1478 and unknown gene

75. 14-methyl-3-oxo-hexa-decanoyl-ACP:NADP+ oxidoreductase, EC 1.1.1.0
   NADPH + H+ + 14-methyl-3-oxo-hexa-decanoyl-ACP <-> NADP + 14-methyl-3-hydroxy-hexa-decanoyl-ACP  (cytosol)
   Genes: AAA028G02_CDS_2354 or AAA028G02_CDS_1776 or AAA028G02_CDS_1824 or AAA028G02_CDS_1678 or AAA028G02_CDS_1992 or AAA028G02_CDS_1421

76. myristoyl-lipoteichoic acid synthesis (n=24), linked, N-acetylglucosamine substituted, EC 2.7.8.-
   24 UDP-N-acetylglucosamine + Myristoyllipoteichoic acid (n=24), linked, unsubstituted <-> 24 UDP + Myristoyllipoteichoic acid (n=24), linked, N-acetyl-D-glucosamine  (cytosol)
   Genes: AAA028G02_CDS_2020

77. FACOAL150(ISO), EC 6.2.1.3
   ATP + CoA + H+ + fa3 -> PPi + AMP + fa3coa  (cytosol)
   Genes: AAA028G02_CDS_2173 or AAA028G02_CDS_1777

78. Undecaprenyl-diphospho-N-acetylmuramoyl-(N-acetylglucosamine)-, EC 6.3.1.2
   ATP + NH3 + Undecaprenyl-diphospho-N-acetylmuramoyl--N-acetylglucosamine-L-ala-D-glu-meso-2-6-diaminopimeloyl-D-ala-D-ala -> ADP + Phosphate + H+ + Undecaprenyl-diphospho-N-acetylmuramoyl-(N-acetylglucosamine)-L-alanyl-D-glutaminyl-meso-2,6-diaminopimeloyl-D-alanyl-D-alanine  (cytosol)
   Genes: AAA028G02_CDS_385 or AAA028G02_CDS_2191

79. anteisoheptadecanoyl-lipoteichoic acid synthesis (n=24), linked, N-acetylglucosamine substituted, EC 2.7.8.-
   24 UDP-N-acetylglucosamine + Anteisoheptadecanoyllipoteichoic acid (n=24), linked, unsubstituted <-> 24 UDP + Anteisoheptadecanoyllipoteichoic acid (n=24), linked, N-acetyl-D-glucosamine  (cytosol)
   Genes: AAA028G02_CDS_2020

80. trans-Octodec-2-enoyl-ACP:NAD+ oxidoreductase (A-specific), EC 1.3.1.0
   NADH + H+ + trans-Octodec-2-enoyl-ACP -> NAD + Octodecanoyl-ACP  (cytosol)
   Genes: AAA028G02_CDS_2353

81. 13-methyl-trans-tetra-dec-2-enoyl-ACP:NAD+ oxidoreductase (A-specific), EC 1.3.1.0
   NADH + H+ + 13-methyl-trans-tetra-dec-2-enoyl-ACP -> NAD + 13-methyl-tetra-decanoyl-ACP  (cytosol)
   Genes: AAA028G02_CDS_2353

82. 13-methyl-tetra-decanoyl-ACP:malonyl-[acyl-carrier-protein] C-acyltransferase (decarboxylating), EC 2.3.1.0
   H+ + Malonyl-acyl-carrierprotein- + 13-methyl-tetra-decanoyl-ACP -> CO2 + ACP + 15-methyl-3-oxo-hexa-decanoyl-ACP  (cytosol)
   Genes: AAA028G02_CDS_1478 and unknown gene

83. 15-methyl-3-oxo-hexa-decanoyl-ACP:NADP+ oxidoreductase, EC 1.1.1.0
   NADPH + H+ + 15-methyl-3-oxo-hexa-decanoyl-ACP <-> NADP + 15-methyl-3-hydroxy-hexa-decanoyl-ACP  (cytosol)
   Genes: AAA028G02_CDS_2354 or AAA028G02_CDS_1776 or AAA028G02_CDS_1824 or AAA028G02_CDS_1678 or AAA028G02_CDS_1992 or AAA028G02_CDS_1421

84. 1-octadec-7-enoyl-sn-glycerol 3-phosphate O-acyltransferase (n-C18:1), EC 2.3.1.51
   Octadecenoyl-ACP + 1-octadec-11-enoyl-sn-glycerol 3-phosphate -> ACP + 1,2-dioctadec-11-enoyl-sn-glycerol 3-phosphate  (cytosol)
   Genes: AAA028G02_CDS_2118 or AAA028G02_CDS_2177 or AAA028G02_CDS_2194

85. CDP-diacylglycerol synthetase (n-C18:1), EC 2.7.7.41
   CTP + 1,2-dioctadec-11-enoyl-sn-glycerol 3-phosphate <-> PPi + CDP-1,2-dioctadec-11-enoylglycerol  (cytosol)
   Genes: AAA028G02_CDS_2073

86. Phosphatidylglycerol synthase (n-C18:1), EC 2.7.8.5
   Glycerol-3-phosphate + CDP-1,2-dioctadec-11-enoylglycerol <-> CMP + Phosphatidylglycerophosphate dioctadec-11-enoyl  (cytosol)
   Genes: AAA028G02_CDS_2107 or AAA028G02_CDS_2320 or AAA028G02_CDS_2237

87. 6-methyl-trans-oct-2-enoyl-ACP:NAD+ oxidoreductase (A-specific), EC 1.3.1.0
   NADH + H+ + 6-methyl-trans-oct-2-enoyl-ACP -> NAD + 6-methyl-octanoyl-ACP  (cytosol)
   Genes: AAA028G02_CDS_2353

88. 6-methyl-octanoyl-ACP:malonyl-[acyl-carrier-protein] C-acyltransferase (decarboxylating), EC 2.3.1.0
   H+ + Malonyl-acyl-carrierprotein- + 6-methyl-octanoyl-ACP -> CO2 + ACP + 8-methyl-3-oxo-decanoyl-ACP  (cytosol)
   Genes: AAA028G02_CDS_1478 and unknown gene

89. 8-methyl-3-oxo-decanoyl-ACP:NADP+ oxidoreductase, EC 1.1.1.0
   NADPH + H+ + 8-methyl-3-oxo-decanoyl-ACP <-> NADP + 8-methyl-3-hydroxy-decanoyl-ACP  (cytosol)
   Genes: AAA028G02_CDS_2354 or AAA028G02_CDS_1776 or AAA028G02_CDS_1824 or AAA028G02_CDS_1678 or AAA028G02_CDS_1992 or AAA028G02_CDS_1421

90. succinate dehyrdogenase
   FADH2 + Ubiquinone-8 -> FAD + Ubiquinol-8  (cytosol)
   Genes: AAA028G02_CDS_1945 and AAA028G02_CDS_1944

91. 1-tetradecanoyl-sn-glycerol 3-phosphate O-acyltransferase (n-C12:0), EC 2.3.1.51
   Dodecanoyl-ACP + 1-dodecanoyl-sn-glycerol 3-phosphate -> ACP + 1,2-didodecanoyl-sn-glycerol 3-phosphate  (cytosol)
   Genes: AAA028G02_CDS_2118 or AAA028G02_CDS_2177 or AAA028G02_CDS_2194

92. CDP-diacylglycerol synthetase (n-C12:0), EC 2.7.7.41
   CTP + 1,2-didodecanoyl-sn-glycerol 3-phosphate <-> PPi + CDP-1,2-didodecanoylglycerol  (cytosol)
   Genes: AAA028G02_CDS_2073

93. Phosphatidylglycerol synthase (n-C12:0), EC 2.7.8.5
   Glycerol-3-phosphate + CDP-1,2-didodecanoylglycerol <-> CMP + Phosphatidylglycerophosphate didodecanoyl  (cytosol)
   Genes: AAA028G02_CDS_2107 or AAA028G02_CDS_2320 or AAA028G02_CDS_2237

94. 10-methyl-trans-dodec-2-enoyl-ACP:NAD+ oxidoreductase (A-specific), EC 1.3.1.0
   NADH + H+ + 10-methyl-trans-dodec-2-enoyl-ACP -> NAD + 10-methyl-dodecanoyl-ACP  (cytosol)
   Genes: AAA028G02_CDS_2353

95. 10-methyl-dodecanoyl-ACP:malonyl-[acyl-carrier-protein] C-acyltransferase (decarboxylating), EC 2.3.1.0
   H+ + Malonyl-acyl-carrierprotein- + 10-methyl-dodecanoyl-ACP -> CO2 + ACP + 12-methyl-3-oxo-tetra-decanoyl-ACP  (cytosol)
   Genes: AAA028G02_CDS_1478 and unknown gene

96. 12-methyl-3-oxo-tetra-decanoyl-ACP:NADP+ oxidoreductase, EC 1.1.1.0
   NADPH + H+ + 12-methyl-3-oxo-tetra-decanoyl-ACP <-> NADP + 12-methyl-3-hydroxy-tetra-decanoyl-ACP  (cytosol)
   Genes: AAA028G02_CDS_2354 or AAA028G02_CDS_1776 or AAA028G02_CDS_1824 or AAA028G02_CDS_1678 or AAA028G02_CDS_1992 or AAA028G02_CDS_1421